Exchange and demand reactions in an organism or community that the file does not name
Subsystem of C_comes (behzadk/ParaGEM), a genome-scale metabolic model of an organism or community that the file does not name. It holds 150 reactions.

Boundary reactions, extracellular space, both ways: (S)-Propane-1,2-diol; D-Glucose; H2O; H+; 2-Phosphoglycolate; 3-Oxoadipate; L-alanine-D-glutamate-meso-2,6-diaminoheptanedioate; 4-Aminobenzoate; L-Alanine; 4-Hydroxy-L-threonine; Chloride; Dextrin; L-Arabinose; L Arabinitol; Acetaldehyde; N-Acetyl-D-glucosamine; Acetate; Choline; N-Acetyl-D-mannosamine; Phosphate; Riboflavin; Inosine; Ammonium; Adenine; L-Malate; D-Alanyl-D-alanine; L-Cysteine; D-Alanine; L-Glutamine; Glycine; L-Arginine; Allantoin; Cys-Gly; N-Acetyl-D-glucosamine(anhydrous)N-Acetylmuramic acid; D Arabinose; Fe3+; L-Lysine; L-Aspartate; L-Phenylalanine; Potassium; Methanol; R R 2 3 Butanediol; Butyrate (n-C4:0); Benzoate; Calcium; 1,5-Diaminopentane; Citrate; L-Citrulline; Magnesium; Mn2+; Co2+; Zinc; Succinate; Formate; Oxalate; CO2; Cytosine; Cu2+; L-Glutamate; 2-Dehydro-3-deoxy-D-gluconate; Dihydroxyacetone; D-Lactate; D-Serine; Formaldehyde; Fe2+; Enterochelin; Fe-enterobactin; D-Fructose; Fructoselysine; Fumarate; D-Galactose; Galactomannan(n=4 repeat units mannose, alpha-1,4 man); Galactomannan (n=600 repeat units mannose, alpha-1,4 man); Galactomannan(n=6 repeat units mannose, alpha-1,4 man); Galactitol; D-Glucosamine; D-Gluconate; D-Glucarate; D-Glucuronate; Beta-1,3/1,4-glucan (Barley, n=6, Glc beta1->3,4 Glc); Beta-1,3/1,4-glucan (Barley, n=4, Glc beta1->3,4 Glc); D-Glyceraldehyde; Glycine betaine; Glycolate; Glycerol; Guanine; Hydrogen sulfide; Hypoxanthine; Isocitrate; Indole 3 acetaldehyde; Myo-Inositol; Lactose; L-alanine-L-glutamate; L-Lactate; Laminaribiose; Maltoheptaose; D-Mannose 1-phosphate; D-Mannose 6-phosphate; Two linked disacharide pentapeptide murein units (uncrosslinked, middle of chain); Two disacharide linked murein units, pentapeptide crosslinked tetrapeptide (A2pm->D-ala) (middle of chain); Two disacharide linked murein units, pentapeptide corsslinked tripeptide (A2pm->A2pm) (middle of chain); Three linked disacharide pentapeptide murein units (uncrosslinked, middle of chain); Three disacharide linked murein units (pentapeptide crosslinked tetrapeptide (A2pm->D-ala) tetrapeptide corsslinked tetrapeptide (A2pm->D-ala)) (middle of chain); Two disacharide linked murein units, tetrapeptide corsslinked tetrapeptide (A2pm->D-ala) (middle of chain); Three disacharide linked murein units (tetrapeptide crosslinked tetrapeptide (A2pm->D-ala) & tetrapeptide corsslinked tetrapeptide (A2pm->D-ala)) (middle of chain); Two linked disacharide pentapeptide and tetrapeptide murein units (uncrosslinked, middle of chain); Two linked disacharide tetrapeptide murein units (uncrosslinked, middle of chain); Two linked disacharide tetrapeptide and tripeptide murein units (uncrosslinked, middle of chain); Two linked disacharide pentapeptide and tripeptide murein units (uncrosslinked, middle of chain); Melibiose; Molybdate; Undecaprenyl-diphospho-N-acetylmuramoyl-(N-acetylglucosamine)-L-ala-D-glu-meso-2,6-diaminopimeloyl-D-ala-D-ala; Undecaprenyl diphosphate; NMN; Nitrite; Uridine; Undecaprenyl diphosphate galactose-rhamnose-mannose-abequose-acetyl; Orotate; Putrescine; Sulfate; Urate; L-Tryptophan; Raffinose; Spermidine; Urea; D-Ribose; Salmochelin-S4-Fe-III; Salmochelin-S4; D-Sorbitol; Shikimate; Sulfur; Sucrose; L-tartrate; Thymine; Trimethylamine; Trimethylamine N-oxide; Trehalose; Undecaprenyl phosphate; Uracil; Xanthine; Xylan (4 backbone units, 1 glcur side chain); Xylotriose; D-Xylose; Xylobiose; L-Xylulose.
Boundary reactions, cytosol, leaves the system: P-Cresol; 4-Hydroxy-benzyl alcohol; 5'-deoxyribose; Molybdate; (2R,4S)-2-methyl-2,3,3,4-tetrahydroxytetrahydrofuran.